AGORA2 Escherichia coli p0305293 6, a genome-scale metabolic model of Escherichia coli p0305293 6: subsystems with one or two reactions

Carbon fixation pathways in prokaryotes
- 3-hydroxypropanoyl-CoA(4-) <-> H2O + acryloyl-CoA(4-) in the cytosol. 3-Hydroxypropionyl-CoA hydro-lyase, encoded by ECP03052936_RS12005 or ECP03052936_RS04870.

Benzoate degradation
- CoA + 3-Oxoadipyl-CoA -> Acetyl-CoA + Succinyl-CoA in the cytosol. 3-oxoadipyl-CoA thiolase (EC 2.3.1.174), no gene assigned.

Aminobenzoate degradation
- 4-nitrophenyl phosphate(2-) + H2O -> H+ + phosphate + 4-Hydroxynitrobenzene, p-Nitrophenol in the cytosol. 4-Nitrophenyl phosphate phosphohydrolase (EC 3.1.3.1, 3.1.3.2, 3.1.3.41), encoded by ECP03052936_RS21480.
- Benzamide + H2O -> benzoate + Ammonium in the cytosol. Acylamide aminohydrolase (EC 3.5.1.4), encoded by ECP03052936_RS22050.

Beta-alanine metabolism
- 4-Aminobutanal + H2O + NAD+ -> 4-Aminobutanoate + 2 H+ + NADH in the cytosol. Aminobutyraldehyde Dehydrogenase (EC 1.2.1.-, 1.2.1.19, 1.2.1.3), encoded by ECP03052936_RS16075.
- L-aspartate + H+ -> beta-alanine + CO2 in the cytosol. Aspartate 1-Decarboxylase (EC 4.1.1.11, 4.1.1.15), encoded by 1116094.3.122.peg.

Transport, extracellular
- Benzamide [extracellular space] <-> Benzamide [periplasm]. Benzamide diffusion extracellular to periplasm, no gene assigned.

Biosynthesis of siderophore group nonribosomal peptides
- H2O + Isochorismate -> 2,3-Dihydro-2,3-dihydroxybenzoate + Pyruvate in the cytosol. isochorismatase (EC 3.3.2.1), encoded by ECP03052936_RS20575.
- 2,3-Dihydro-2,3-dihydroxybenzoate + NAD+ <-> 2,3-Dihydroxybenzoate + H+ + NADH in the cytosol. 2,3-dihydro-2,3-dihydroxybenzoate dehydrogenase (EC 1.3.1.28), encoded by ECP03052936_RS20570.

Nucleotide sugar metabolism
- dTTP + D-Glucose 1-phosphate + H+ -> dTDP-glucose(2-) + Diphosphate in the cytosol. Glucose-1-Phosphate Thymidylyltransferase (EC 2.7.7.24), encoded by ECP03052936_RS05145 or ECP03052936_RS21570 or ECP03052936_RS13380.
- dTDP-glucose(2-) -> dTDP-4-dehydro-6-deoxy-alpha-D-glucose(2-) + H2O in the cytosol. DTDPglucose 4, 6-Dehydratase (EC 4.2.1.46), encoded by ECP03052936_RS13370 or ECP03052936_RS05150 or ECP03052936_RS13410.

Heparan sulfate degradation
- H2O + Lactulose -> D-Fructose + D-Galactose in the cytosol. B-galactosidase (Lactulose), encoded by 1116094.3.319_12.peg.

tRNA Charging
- L-Glutamyl-tRNA(Glu) + H+ + NADPH -> L-Glutamate 1-semialdehyde + NADP+ + tRNA (Glu) in the cytosol. glutamyl-tRNA reductase (EC 1.2.1.70), encoded by ECP03052936_RS17160.
- ATP + L-glutamate + tRNA (Glu) -> AMP + L-Glutamyl-tRNA(Glu) + Diphosphate in the cytosol. Glutamyl-tRNA synthetase (EC 6.1.1.17), encoded by ECP03052936_RS11785.

Miscellaneous
- CO2 + H2O <-> H+ + Bicarbonate in the cytosol. Carboxylic Acid Dissociation (EC 4.2.1.1), encoded by ECP03052936_RS22600 or ECP03052936_RS21665.

Squalene and cholesterol synthesis
- Isopentenyl diphosphate <-> Dimethylallyl diphosphate in the cytosol. Isopentenyl-Diphosphate D-Isomerase (EC 5.3.3.2), encoded by ECP03052936_RS09515.

Oxidative phosphorylation
- H2O + Diphosphate -> H+ + 2 phosphate in the cytosol. Inorganic Diphosphatase (EC 3.6.1.1), encoded by ECP03052936_RS02980.

Lipoate metabolism
- ATP + Lipoate <-> lipoyl-AMP(1-) + Diphosphate in the cytosol. RE1944 (EC 2.3.1.65), encoded by ECP03052936_RS29920 or ECP03052936_RS29915.

Selenoamino acid metabolism
- ATP + H2O + Selenide -> AMP + phosphate + Selenophosphate in the cytosol. Selenophosphate Synthase (EC 2.7.9.3), encoded by ECP03052936_RS14620.

Naphthalene degradation
- Naphthyl-2-methyl-succinic acid + Succinyl-CoA <-> Naphthyl-2-methyl-succinyl-CoA + Succinate in the cytosol. Acetyl-CoA:acetoacetyl-CoA transferase, alpha subunit (EC 2.8.3.8) (EC 2.8.3.-), encoded by ECP03052936_RS14965 and ECP03052936_RS14965.